One subsystem of Escherichia coli K12 SEED model (migp11/consistency-analysis), a genome-scale metabolic model of Escherichia coli K-12: 3 reactions and 3 genes.

reaction | equation | compartment | EC | gene rule | PMID
UDPglucose:D-glucose-6-phosphate 1-alpha-D-glucosyltransferase | UDP-glucose + D-glucose-6-phosphate ⇌ UDP + Trehalose 6-phosphate | cytosol | 2.4.1.15 | peg.1880 | -
Trehalose-6-phosphate phosphohydrolase | H2O + Trehalose 6-phosphate → Phosphate + H+ + TRHL | cytosol | 3.1.3.12 | peg.1881 | -
alpha,alpha-Trehalose:orthophosphate beta-D-glucosyltransferase | Phosphate + H+ + TRHL ⇌ D-Glucose + beta-D-Glucose 1-phosphate | cytosol | 2.4.1.64 | peg.1304 | -

Genes: peg.1880, peg.1304, peg.1881

Subsystem: Trehalose Biosynthesis